Ribosome - Ralstonia solanacearum CFBP2957
KEGG pathway rsc03010
Organism: Ralstonia solanacearum CFBP2957 (Prokaryotes > Bacteria > Betaproteobacteria > Ralstonia)
Derived from the reference map by orthology, which does not show that the pathway is active here.
Class: Genetic Information Processing > Translation

Genes:
* rpsA (RCFBP_20572): 30S ribosomal subunit protein S1 [K02945]
* rpsB (RCFBP_20029): 30S ribosomal subunit protein S2 [K02967]
* rpsC (RCFBP_10436): 30S ribosomal subunit protein S3 [K02982]
* rpsD (RCFBP_10456): 30S ribosomal subunit protein S4 [K02986]
* rpsE (RCFBP_10448): 30S ribosomal subunit protein S5 [K02988]
* rpsF (RCFBP_20119): 30S ribosomal subunit protein S6 [K02990]
* rpsG (RCFBP_10426): 30S ribosomal subunit protein S7, initiates assembly [K02992]
* rpsH (RCFBP_10445): 30S ribosomal subunit protein S8 [K02994]
* rpsI (RCFBP_20991): 30S ribosomal subunit protein S9 [K02996]
* rpsJ (RCFBP_10429): 30S ribosomal subunit protein S10 [K02946]
* rpsK (RCFBP_10455): 30S ribosomal subunit protein S11 [K02948]
* rpsL (RCFBP_10425): 30S ribosomal subunit protein S12 [K02950]
* rpsM (RCFBP_10454): 30S ribosomal subunit protein S13 [K02952]
* rpsN (RCFBP_10444): 30S ribosomal subunit protein S14 [K02954]
* rpsO (RCFBP_11320): 30S ribosomal subunit protein S15 [K02956]
* rpsP (RCFBP_20535): 30S ribosomal subunit protein S16 [K02959]
* rpsQ (RCFBP_10440): 30S ribosomal subunit protein S17 [K02961]
* rpsR (RCFBP_20117): 30S ribosomal protein S18 [K02963]
* rpsS (RCFBP_10434): 30S ribosomal subunit protein S19 [K02965]
* rpsT (RCFBP_10842): 30S ribosomal subunit protein S20 [K02968]
* rpsU (RCFBP_21439): 30S ribosomal subunit protein S21 [K02970]
* rplA (RCFBP_10411): 50S ribosomal subunit protein L1, regulates synthesis of L1 and L11 [K02863]
* rplB (RCFBP_10433): 50S ribosomal subunit protein L2 [K02886]
* rplC (RCFBP_10430): 50S ribosomal subunit protein L3 [K02906]
* rplD (RCFBP_10431): 50S ribosomal subunit protein L4, regulates expression of S10 operon [K02926]
* rplE (RCFBP_10443): 50S ribosomal subunit protein L5 [K02931]
* rplF (RCFBP_10446): 50S ribosomal subunit protein L6 [K02933]
* rplL (RCFBP_10413): 50S ribosomal subunit protein L7/L12 [K02935]
* rplI (RCFBP_20116): 50S ribosomal protein L9 [K02939]
* rplJ (RCFBP_10412): 50S ribosomal subunit protein L10 [K02864]
* rplK (RCFBP_10410): 50S ribosomal subunit protein L11, N-terminal believed to regulate RelA [K02867]
* rplM (RCFBP_20992): 50S ribosomal subunit protein L13 [K02871]
* rplN (RCFBP_10441): 50S ribosomal subunit protein L14 [K02874]
* rplO (RCFBP_10450): 50S ribosomal subunit protein L15 [K02876]
* rplP (RCFBP_10438): 50S ribosomal subunit protein L16 [K02878]
* rplQ (RCFBP_10458): 50S ribosomal subunit protein L17 [K02879]
* rplR (RCFBP_10447): 50S ribosomal subunit protein L18 [K02881]
* rplS (RCFBP_20532): 50S ribosomal subunit protein L19 [K02884]
* rplT (RCFBP_11575): 50S ribosomal subunit protein L20, also posttranslational autoregulator [K02887]
* rplU (RCFBP_10638): 50S ribosomal subunit protein L21 [K02888]
* rplV (RCFBP_10435): 50S ribosomal subunit protein L22 [K02890]
* rplW (RCFBP_10432): 50S ribosomal subunit protein L23 [K02892]
* rplX (RCFBP_10442): 50S ribosomal subunit protein L24 [K02895]
* rplY (RCFBP_21094): 5S rRNA binding 50S ribosomal subunit protein L25 [K02897]
* rpmA (RCFBP_10639): 50S ribosomal subunit protein L27 [K02899]
* rpmB (RCFBP_10981): 50S ribosomal subunit protein L28 [K02902]
* rpmC (RCFBP_10439): 50S ribosomal subunit protein L29 [K02904]
* rpmD (RCFBP_10449): 50S ribosomal subunit protein L30 [K02907]
* rpmE (RCFBP_20251): 50S ribosomal protein L31, type B subfamily [K02909]
* rpmF (RCFBP_20431): 50S ribosomal subunit protein L32 [K02911]
* rpmG (RCFBP_10980): 50S ribosomal subunit protein L33 [K02913]
* rpmH (RCFBP_21451): 50S ribosomal subunit protein L34 [K02914]
* rpmI (RCFBP_11574): 50S ribosomal subunit protein A [K02916]
* rpmJ (RCFBP_10453): 50S ribosomal protein L36 [K02919]
* RCFBP_16s_rRNA_1: ribosomal RNA 16s ribosomal RNA [K01977]
* RCFBP_16s_rRNA_2: ribosomal RNA 16s ribosomal RNA [K01977]
* RCFBP_16s_rRNA_3: ribosomal RNA 16s ribosomal RNA [K01977]
* RCFBP_23s_rRNA_1: ribosomal RNA 23s ribosomal RNA [K01980]
* RCFBP_23s_rRNA_2: ribosomal RNA 23s ribosomal RNA [K01980]
* RCFBP_23s_rRNA_3: ribosomal RNA 23s ribosomal RNA [K01980]
* RCFBP_5s_rRNA_1: ribosomal RNA 5s ribosomal RNA [K01985]
* RCFBP_5s_rRNA_3: ribosomal RNA 5s ribosomal RNA [K01985]
* RCFBP_5s_rRNA_2: ribosomal RNA 5s ribosomal RNA [K01985]
